Cell Wall/Membrane/Envelope Metabolism in an organism or community that the file does not name
Subsystem of SRR9220085.asm1 (Gibbons-Lab/2021_microbiome_course_data), a genome-scale metabolic model of an organism or community that the file does not name. It holds 3 reactions and 2 genes.
The model file names no subsystems; reactions are grouped by the subsystem or pathway that their identifiers have in BiGG, VMH, KEGG or MetaCyc, so a group may be only a fragment of its pathway.

1. UDP-N-acetylglucosamine diphosphorylase (UAGDP_1)
   N-Acetyl-D-glucosamine 1-phosphate + UTP + H+ => Diphosphate + UDP-N-acetyl-D-glucosamine  (cytosol)
   Genes: k141_11_358

2. UDP-N-acetylglucosamine 1-carboxyvinyltransferase (UAGCVT_1)
   Phosphoenolpyruvate + UDP-N-acetyl-D-glucosamine => Phosphate + UDP-N-acetyl-3-O-(1-carboxyvinyl)-D-glucosamine  (cytosol)
   Genes: k141_23_267

3. UDP-N-acetylglucosamine-N-acetylmuramyl-(pentapeptide)pyrophosphoryl-undecaprenol N-acetylglucosamine transferase (UAGPT2_1)
   Undecaprenyl-diphospho-N-acetylmuramoyl-L-alanyl-gamma-D-glutamyl-L-lysyl-D-alanyl-D-alanine + UDP-N-acetyl-D-glucosamine <=> Undecaprenyl-diphospho-N-acetylmuramoyl-(N-acetylglucosamine)-L-alanyl-gamma-D-glutamyl-L-lysyl-D-alanyl-D-alanine + UDP + H+  (cytosol)

Genes: k141_23_267, k141_11_358